SRR9205996.asm1 (Gibbons-Lab/2021_microbiome_course_data): Vitamins and Cofactor Biosynthesis
Organism: an organism or community that the file does not name
7 reactions and 7 genes.
The model file names no subsystems; reactions are grouped by the subsystem or pathway that their identifiers have in BiGG, VMH, KEGG or MetaCyc, so a group may be only a fragment of its pathway.

- Adenosyl-cobyric acid + 1-Aminopropan-2-ol + ATP → Adenosyl cobinamide + ADP + H+ + Phosphate in the cytosol. Adenosylcobinamide-phosphate synthase (EC 6.3.1.10), encoded by k141_34_43 or (k141_19_10 and k141_34_43). KEGG R07302; MetaNetX MNXR95438.
- Adenosyl-cobyric acid + D-1-Aminopropan-2-ol O-phosphate + ATP → Adenosyl cobinamide phosphate + ADP + H+ + Phosphate in the cytosol. Adenosylcobinamide-phosphate synthase (EC 6.3.1.10), encoded by k141_34_43 or (k141_19_10 and k141_34_43). Rhea 21896, 21897; KEGG R06529; MetaNetX MNXR95439.
- 4-Amino-5-hydroxymethyl-2-methylpyrimidine + CTP → 4-Amino-2-methyl-5-phosphomethylpyrimidine + CDP + H+ in the cytosol. Hydroxymethylpyrimidine kinase (CTP), encoded by k141_21_53 or k141_37_44. MetaNetX MNXR143165.
- 4-Amino-5-hydroxymethyl-2-methylpyrimidine + UTP → 4-Amino-2-methyl-5-phosphomethylpyrimidine + H+ + UDP in the cytosol. Hydroxymethylpyrimidine kinase (UTP), encoded by k141_21_53 or k141_37_44. MetaNetX MNXR143166.
- 4-Amino-5-hydroxymethyl-2-methylpyrimidine + GTP → 4-Amino-2-methyl-5-phosphomethylpyrimidine + GDP + H+ in the cytosol. Hydroxymethylpyrimidine kinase (GTP), encoded by k141_21_53 or k141_37_44. MetaNetX MNXR143167.
- FADH2 + H+ + 5,10-Methylenetetrahydrofolate → 5-Methyltetrahydrofolate + FAD in the cytosol. 5,10-methylenetetrahydrofolate reductase (FADH2) (EC 1.7.99.5), encoded by k141_21_98. MetaNetX MNXR101753.
- D-4'-Phosphopantothenate + CTP + L-Cysteine → N-((R)-4-Phosphopantothenoyl)-L-cysteine + CDP + H+ + Phosphate in the cytosol. Phosphopantothenate-cysteine ligase (EC 6.3.2.5), encoded by k141_15_123 or k141_15_133. MetaNetX MNXR103118.

Genes: k141_34_43, k141_19_10, k141_21_53, k141_37_44, k141_21_98, k141_15_123, k141_15_133